One subsystem of KBase model GCF_000242335.1, a genome-scale metabolic model of Prevotella dentalis DSM 3688: 6 reactions and 3 genes.
The model file names no subsystems; reactions are grouped by the subsystem or pathway that their identifiers have in BiGG, VMH, KEGG or MetaCyc, so a group may be only a fragment of its pathway.

1. UDP-N-acetylmuramoyl-L-alanyl-D-glutamate:(L)-meso-2,6-diaminoheptanedioate gamma-ligase (ADP-forming), EC 6.3.2.13
   ATP + meso-2,6-Diaminopimelate + UDP-N-acetylmuramoyl-L-alanyl-D-glutamate → ADP + Phosphate + H+ + UDP-N-acetylmuramoyl-L-alanyl-D-gamma-glutamyl-meso-2-6-diaminopimelate  (cytosol)
   Genes: PREDE_RS00525

2. UDP-N-acetylmuramoyl-L-alanyl-D-glutamyl-meso-2,6-diaminoheptanedioate:D-alanyl-D-alanine ligase(ADP-forming), EC 6.3.2.10, 6.3.2.15
   ATP + Ala-Ala + UDP-N-acetylmuramoyl-L-alanyl-D-gamma-glutamyl-meso-2-6-diaminopimelate → ADP + Phosphate + H+ + UDP-N-acetylmuramoyl-L-alanyl-D-glutamyl-6-carboxy-L-lysyl-D-alanyl- D-alanine  (cytosol)

3. meso-2,6-diaminoheptanedioate:NADP+ oxidoreductase (deaminating), EC 1.4.1.16
   H2O + NADP + meso-2,6-Diaminopimelate ⇌ NADPH + NH3 + H+ + L-2-Amino-6-oxopimelate  (cytosol)
   Genes: PREDE_RS04735

4. rxn03012, EC 3.5.99.-
   L-2-Amino-6-oxopimelate ⇌ H2O + H+ + tetrahydrodipicolinate  (cytosol)

5. meso-2,6-diaminoheptanedioate carboxy-lyase (L-lysine-forming), EC 4.1.1.20
   H+ + meso-2,6-Diaminopimelate → CO2 + L-Lysine  (cytosol)
   Genes: PREDE_RS02990

6. 2,3,4,5-Tetrahydrodipicolinate:NADP+ oxidoreductase, EC 1.3.1.26
   NADPH + H+ + Dihydrodipicolinate → NADP + tetrahydrodipicolinate  (cytosol)

Subsystem: Lysine biosynthesis